Miscellaneous in Clostridium hathewayi WAL 18680
Subsystem of AGORA2 Clostridium hathewayi WAL 18680, a genome-scale metabolic model of Clostridium hathewayi WAL 18680, version 2.01. It holds 13 reactions and 24 genes.

1. alpha-amino acid:NADP+ oxidoreductase (deaminating)
   alpha-Amino acid + H2O + NADP+ <=> 2-Oxocarboxylate + NADPH + Ammonium  (cytosol)
   Genes: WP_006780661.1

2. Amide hydrolase
   Amide + H2O <=> R total + Ammonium  (cytosol)
   Genes: HMPREF9473_RS19880 or HMPREF9473_RS16385 or HMPREF9473_RS23705

3. cyclic 2,3-diphosphoglycerate synthase
   2,3-bisphosphonato-D-glycerate(5-) + ATP + H+ <=> ADP + Cyclic 2,3-bisphospho-D-glycerate + phosphate  (cytosol)
   Genes: HMPREF9473_RS07800 or WP_006779536.1

4. 2-Deoxyribonucleoside triphosphate:oxydized-thioredoxin 2-oxidoreductase
   2-Deoxyribonucleoside triphosphate + H2O + Oxidized thioredoxin <=> Ribonucleoside triphosphate + Reduced thioredoxin  (cytosol)
   Genes: WP_006779474.1 or WP_050810017.1

5. D-Glyceraldehyde 3-phosphate phosphatase
   L-arginine + Glyceraldehyde 3-phosphate <=> H+ + L-N2-(2-Carboxyethyl)arginine + phosphate  (cytosol)
   Genes: WP_006779791.1 or HMPREF9473_RS02040 or HMPREF9473_RS09070 or WP_006778385.1

6. S-Adenosyl-L-Methionine:tRNA Guanine N7-Methyltransferase;, EC 2.1.1.33
   tRNA-Containing-N7-Methylguanine + S-Adenosyl-L-homocysteine + H+ <=> tRNA-Guanine + S-Adenosyl-L-methionine  (cytosol)
   Genes: WP_006781689.1
   Rhea 42711; KEGG R00600

7. alcohol:NAD+ oxidoreductase
   2-Hydroxymethylnaphthalene + NAD+ <=> 2-Naphthaldehyde + H+ + NADH  (cytosol)
   Genes: WP_006780038.1 or WP_006779407.1 or HMPREF9473_RS07150 or WP_006782341.1 or HMPREF9473_RS00800 or HMPREF9473_RS10270 or WP_006782377.1

8. alcohol:NAD+ oxidoreductase
   1-Hydroxymethylnaphthalene + NAD+ <=> 1-Naphthaldehyde + H+ + NADH  (cytosol)
   Genes: WP_006780038.1 or HMPREF9473_RS00800 or WP_006782341.1 or HMPREF9473_RS10270 or WP_006782377.1 or WP_006779407.1 or HMPREF9473_RS07150

9. primary_alcohol:NAD+ oxidoreductase
   Primary alcohol + NAD+ <=> Aldehyde + H+ + NADH  (cytosol)
   Genes: WP_006780038.1 or HMPREF9473_RS07150 or WP_006779407.1 or WP_006782341.1 or HMPREF9473_RS00800 or HMPREF9473_RS10270 or WP_006782377.1

10. [Acetyl-CoA carboxylase] phosphate phosphohydrolase
   [Acetyl-CoA carboxylase] phosphate + H2O <=> [Acetyl-CoA carboxylase] + H+ + phosphate  (cytosol)
   Genes: WP_006780952.1

11. Peroxidase (Multiple Substrates), EC 1.11.1.21, 1.11.1.6, 1.11.1.7
   Hydrogen peroxide + methanol => formaldehyde + 2 H2O  (cytosol)
   Genes: HMPREF9473_RS14880 or WP_006780964.1
   Rhea 30694; KEGG R00602; MetaNetX MNXR103159

12. L-Iditol 2-Dehydrogenase, EC 1.1.1.14
   L-Iditol + NAD+ <=> H+ + NADH + L-Sorbose  (cytosol)
   Genes: WP_006782507.1

13. Secondary_alcohol:NAD+ oxidoreductase
   Secondary alcohol + NAD+ <=> H+ + Ketone + NADH  (cytosol)
   Genes: HMPREF9473_RS00800 or WP_006782341.1 or WP_006782377.1 or HMPREF9473_RS10270 or HMPREF9473_RS07150 or WP_006779407.1 or WP_006780038.1

Genes: WP_006780661.1, HMPREF9473_RS19880, HMPREF9473_RS16385, HMPREF9473_RS23705, HMPREF9473_RS07800, WP_006779536.1, WP_006779474.1, WP_050810017.1, WP_006779791.1, HMPREF9473_RS02040, HMPREF9473_RS09070, WP_006778385.1, WP_006781689.1, WP_006780038.1, WP_006779407.1, HMPREF9473_RS07150, WP_006782341.1, HMPREF9473_RS00800, HMPREF9473_RS10270, WP_006782377.1, WP_006780952.1, HMPREF9473_RS14880, WP_006780964.1, WP_006782507.1